# Cardiolipin Biosynthesis CL(i-12:0/14:0/i-17:0/22:0) (SMP0676059)

Organism: Rattus norvegicus
Category: Metabolite Pathway / Metabolic
Propagated by homology from SMP0231196

## Description
Cardiolipin (CL) is an important component of the inner mitochondrial membrane where it constitutes about 20% of the total lipid composition. It is essential for the optimal function of numerous enzymes that are involved in mitochondrial energy metabolism (Wikipedia). Cardiolipin biosynthesis occurs mainly in the mitochondria, but there also exists an alternative synthesis route for CDP-diacylglycerol that takes place in the endoplasmic reticulum. This second route may supplement this pathway. All membrane-localized enzymes are coloured dark green in the image. First, dihydroxyacetone phosphate (or glycerone phosphate) from glycolysis is used by the cytosolic enzyme glycerol-3-phosphate dehydrogenase [NAD(+)] to synthesize sn-glycerol 3-phosphate. Second, the mitochondrial outer membrane enzyme glycerol-3-phosphate acyltransferase esterifies an acyl-group to the sn-1 position of sn-glycerol 3-phosphate to form 1-acyl-sn-glycerol 3-phosphate (lysophosphatidic acid or LPA). Third, the enzyme 1-acyl-sn-glycerol-3-phosphate acyltransferase converts LPA into phosphatidic acid (PA or 1,2-diacyl-sn-glycerol 3-phosphate) by esterifying an acyl-group to the sn-2 position of the glycerol backbone. PA is then transferred to the inner mitochondrial membrane to continue cardiolipin synthesis. Fourth, magnesium-dependent phosphatidate cytidylyltransferase catalyzes the conversion of PA into CDP-diacylglycerol. Fifth, CDP-diacylglycerol--glycerol-3-phosphate 3-phosphatidyltransferase synthesizes phosphatidylglycerophosphate (PGP). Sixth, phosphatidylglycerophosphatase and protein-tyrosine phosphatase dephosphorylates PGP to form phosphatidylglycerol (PG). Last, cardiolipin synthase catalyzes the synthesis of cardiolipin by transferring a phosphatidyl group from a second CDP-diacylglycerol to PG. It requires a divalent metal cation cofactor.

## References
PMID 15057822, PMID 22673903, PMID 15489334, PMID 15632090